Ruminococcus_gnavus (ChildrenGutMicrobialGEMs): Methane metabolism
Organism: Mediterraneibacter gnavus
3 reactions.

- D-fructose-1,6-bisphosphate <-> Glyceraldehyde3-phosphate + Glycerone-phosphate in the cyrosol. D-Fructose-1,6-bisphosphate D-glyceraldehyde-3-phosphate-lyase (EC 4.1.2.13), no gene assigned.
- ATP + D-fructose-6-phosphate <-> ADP + D-fructose-1,6-bisphosphate in the cyrosol. ATP:D-fructose-6-phosphate 1-phosphotransferase (EC 2.7.1.11), no gene assigned.
- H2O + D-fructose-1,6-bisphosphate -> H+ + Phosphate + D-fructose-6-phosphate in the cyrosol. D-Fructose-1,6-bisphosphate 1-phosphohydrolase (EC 3.1.3.11), no gene assigned.